Fatty acid activation in Faecalibacterium taiwanense
Subsystem of faecalibacterium_taiwanense (brovolia/bacmodel), a genome-scale metabolic model of Faecalibacterium taiwanense. It holds 3 reactions and 2 genes.
The model file names no subsystems; reactions are grouped by the subsystem or pathway that their identifiers have in BiGG, VMH, KEGG or MetaCyc, so a group may be only a fragment of its pathway.

1. Fatty acid  CoA ligase  hexadecanoate (FACOAL160), EC 6.2.1.3
   ATP + CoA + Hexadecanoate (n-C16:0) -> AMP + Palmitoyl-CoA (n-C16:0CoA) + Diphosphate  (cytosol)
   Genes: DHCEFBOC_00123 or DHCEFBOC_02262
   Rhea 30751, 30752; KEGG R01280; MetaNetX MNXR99153

2. Fatty acid  CoA ligase  hexadecenoate (FACOAL161)
   ATP + CoA + Hexadecenoate (n-C16:1) -> AMP + Hexadecenoyl-CoA (n-C16:1CoA) + Diphosphate  (cytosol)
   Genes: DHCEFBOC_00123 or DHCEFBOC_02262
   MetaNetX MNXR99156

3. Fatty acid  CoA ligase  octadecenoate (FACOAL181)
   ATP + CoA + Octadecenoate (n-C18:1) -> AMP + Octadecenoyl-CoA (n-C18:1CoA) + Diphosphate  (cytosol)
   Genes: DHCEFBOC_00123 or DHCEFBOC_02262
   MetaNetX MNXR99168

Genes: DHCEFBOC_00123, DHCEFBOC_02262